One carbon pool by folate in Cronobacter sakazakii
Subsystem of KBase model GCF_000982825.1, a genome-scale metabolic model of Cronobacter sakazakii. It holds 7 reactions and 5 genes.
The model file names no subsystems; reactions are grouped by the subsystem or pathway that their identifiers have in BiGG, VMH, KEGG or MetaCyc, so a group may be only a fragment of its pathway.

- NADP + 5-Methyltetrahydrofolate ⇌ NADPH + H+ + 5-10-Methylenetetrahydrofolate in the cytosol. 5-methyltetrahydrofolate:NADP+ oxidoreductase (EC 1.5.1.20), encoded by CSK29544_RS03835.
- NADP + 5-10-Methylenetetrahydrofolate ⇌ NADPH + 5-10-Methenyltetrahydrofolate in the cytosol. 5,10-methylenetetrahydrofolate:NADP+ oxidoreductase (EC 1.5.1.5), encoded by CSK29544_RS19880.
- H2O + 5-10-Methenyltetrahydrofolate ⇌ H+ + 10-Formyltetrahydrofolate in the cytosol. 5,10-Methenyltetrahydrofolate 5-hydrolase(decyclizing) (EC 3.5.4.9), encoded by CSK29544_RS19880.
- NAD + 5-Methyltetrahydrofolate ⇌ NADH + H+ + 5-10-Methylenetetrahydrofolate in the cytosol. 5-methyltetrahydrofolate:NAD+ oxidoreductase (EC 1.5.1.20), encoded by CSK29544_RS03835.
- ATP + 5-Formyltetrahydrofolate → ADP + Phosphate + 5-10-Methenyltetrahydrofolate in the cytosol. 5-Formyltetrahydrofolate cyclo-ligase (ADP-forming) (EC 6.3.3.2), encoded by CSK29544_RS08315.
- NADP + Tetrahydrofolate ⇌ NADPH + H+ + Dihydrofolate in the cytosol. 5,6,7,8-Tetrahydrofolate:NADP+ oxidoreductase (EC 1.5.1.3), encoded by CSK29544_RS15925 or CSK29544_RS01105.
- NADP + Dihydrofolate ⇌ NADPH + H+ + Folate in the cytosol. Dihydrofolate:NADP+ oxidoreductase (EC 1.5.1.3), encoded by CSK29544_RS15925 or CSK29544_RS01105.

Genes: CSK29544_RS03835, CSK29544_RS19880, CSK29544_RS08315, CSK29544_RS15925, CSK29544_RS01105